Nucleotide salvage pathway in Streptococcus pneumoniae GA13430
Subsystem of AGORA2 Streptococcus pneumoniae GA13430, a genome-scale metabolic model of Streptococcus pneumoniae GA13430, version 2.01. It holds 4 reactions and 4 genes.

reaction | equation | compartment | EC | gene rule | PMID
ADPT: Adenine Phosphoribosyltransferase | Adenine + 5-Phospho-alpha-D-ribose 1-diphosphate → AMP + Diphosphate | cytosol | 2.4.2.7, 2.4.2.8 | CN23_RS10415 | -
GUAPRT: Guanine Phosphoribosyltransferase | Guanine + 5-Phospho-alpha-D-ribose 1-diphosphate → GMP + Diphosphate | cytosol | 2.4.2.22, 2.4.2.7, 2.4.2.8 | CN23_RS14075 | -
HXPRT: Hypoxanthine Phosphoribosyltransferase (Hypoxanthine) | Hypoxanthine + 5-Phospho-alpha-D-ribose 1-diphosphate → IMP + Diphosphate | cytosol | 2.4.2.8 | CN23_RS14075 | -
UPPRT: uracil phosphoribosyltransferase | 5-Phospho-alpha-D-ribose 1-diphosphate + uracil → Diphosphate + UMP | cytosol | 2.4.2.9 | (CN23_RS08870 or CN23_RS06400) and CN23_RS08870 | -

Genes: CN23_RS10415, CN23_RS14075, CN23_RS08870, CN23_RS06400